Pathway: Biosynthesis of cofactors - Amphiprion ocellaris (clown anemonefish)
KEGG pathway aoce01240
Organism: Amphiprion ocellaris (clown anemonefish) (Eukaryotes > Animals > Fishes > other Teleostei)
Projected from a reference pathway through KEGG orthologs, so not all of it need apply to this organism.
Class: Pathway map

## Heme biosynthesis, animals and fungi, glycine => heme (module M00868, complete in this genome)
1. Glycine => 5-Aminolevulinate. Succinyl-CoA + Glycine <=> 5-Aminolevulinate + CoA + CO2 (R00830, EC 2.3.1.37). Catalysed by 5-aminolevulinate synthase: alas1 (111578048), alas2 (111583481), 111588726.
2. 5-Aminolevulinate => Porphobilinogen. 2 5-Aminolevulinate <=> Porphobilinogen + 2 H2O (R00036, EC 4.2.1.24). Catalysed by porphobilinogen synthase: alad (111581456).
3. Porphobilinogen => Hydroxymethylbilane. 4 Porphobilinogen + H2O <=> Hydroxymethylbilane + 4 Ammonia (R00084, EC 2.5.1.61). Catalysed by hydroxymethylbilane synthase: 111585446.
4. Hydroxymethylbilane => Uroporphyrinogen III. Hydroxymethylbilane <=> Uroporphyrinogen III + H2O (R03165, EC 4.2.1.75). Catalysed by uroporphyrinogen-III synthase: uros (111569339).
5. Uroporphyrinogen III => Coproporphyrinogen III. Uroporphyrinogen III <=> Coproporphyrinogen III + 4 CO2 (R03197, EC 4.1.1.37). Catalysed by uroporphyrinogen decarboxylase: urod (111580725).
6. Coproporphyrinogen III => Protoporphyrinogen IX. Coproporphyrinogen III + Oxygen <=> Protoporphyrinogen IX + 2 CO2 + 2 H2O (R03220, EC 1.3.3.3). Catalysed by coproporphyrinogen III oxidase: cpox (111585770).
7. Protoporphyrinogen IX => Protoporphyrin. Protoporphyrinogen IX + 3 Oxygen <=> Protoporphyrin + 3 Hydrogen peroxide (R03222, EC 1.3.3.4). Catalysed by protoporphyrinogen/coproporphyrinogen III oxidase: ppox (111569465).
8. Protoporphyrin => Heme. Protoporphyrin + Fe2+ <=> Heme + 2 H+ (R00310, EC 4.98.1.1). Catalysed by protoporphyrin/coproporphyrin ferrochelatase: fech (111581989).

## NAD biosynthesis, tryptophan => quinolinate => NAD (module M00912, complete in this genome)
1. L-Tryptophan => L-Formylkynurenine. L-Tryptophan + Oxygen <=> L-Formylkynurenine (R00678, EC 1.13.11.11, 1.13.11.52). Catalysed by tryptophan 2,3-dioxygenase: tdo2a (111588377); indoleamine 2,3-dioxygenase: 111566901, ido1 (111578649).
2. L-Formylkynurenine => L-Kynurenine. L-Formylkynurenine + H2O <=> Formate + L-Kynurenine (R01959, EC 3.5.1.9). Catalysed by arylformamidase: afmid (111581970).
3. L-Kynurenine => 3-Hydroxy-L-kynurenine. L-Kynurenine + Oxygen + NADPH + H+ <=> 3-Hydroxy-L-kynurenine + NADP+ + H2O (R01960, EC 1.14.13.9). Catalysed by kynurenine 3-monooxygenase: 111572832.
4. 3-Hydroxy-L-kynurenine => 3-Hydroxyanthranilate. 3-Hydroxy-L-kynurenine + H2O <=> 3-Hydroxyanthranilate + L-Alanine (R02668, EC 3.7.1.3). Catalysed by kynureninase: kynu (111585996).
5. 3-Hydroxyanthranilate => 2-Amino-3-carboxymuconate semialdehyde. 3-Hydroxyanthranilate + Oxygen <=> 2-Amino-3-carboxymuconate semialdehyde (R02665, EC 1.13.11.6). Catalysed by 3-hydroxyanthranilate 3,4-dioxygenase: haao (111574685).
6. 2-Amino-3-carboxymuconate semialdehyde => Quinolinate. Quinolinate + H2O <=> 2-Amino-3-carboxymuconate semialdehyde (R04293). Non-enzymatic.
7. Quinolinate => Nicotinate D-ribonucleotide. Nicotinate D-ribonucleotide + Diphosphate + CO2 <=> Quinolinate + 5-Phospho-alpha-D-ribose 1-diphosphate (R03348, EC 2.4.2.19). Catalysed by nicotinate-nucleotide pyrophosphorylase (carboxylating): 111575057.
8. Nicotinate D-ribonucleotide => Deamino-NAD+. ATP + Nicotinate D-ribonucleotide <=> Diphosphate + Deamino-NAD+ (R03005, EC 2.7.7.1, 2.7.7.18). Catalysed by nicotinamide mononucleotide adenylyltransferase: nmnat1 (111573230), nmnat3 (111576794), nmnat2 (111580506).
9. Deamino-NAD+ => NAD+. ATP + Deamino-NAD+ + L-Glutamine + H2O <=> AMP + Diphosphate + NAD+ + L-Glutamate (R00257, EC 6.3.5.1). Catalysed by NAD+ synthase (glutamine-hydrolysing): nadsyn1 (111566056).

## Ubiquinone biosynthesis, eukaryotes, 4-hydroxybenzoate + polyprenyl-PP => ubiquinone (module M00128, complete in this genome)
1. 4-Hydroxybenzoate + all-trans-Polyprenyl diphosphate => 4-Hydroxy-3-polyprenylbenzoate. all-trans-Polyprenyl diphosphate + 4-Hydroxybenzoate <=> 4-Hydroxy-3-polyprenylbenzoate + Diphosphate (R05000, EC 2.5.1.39). Catalysed by 4-hydroxybenzoate polyprenyltransferase: coq2 (111580409).
2. 4-Hydroxy-3-polyprenylbenzoate => 3,4-Dihydroxy-5-polyprenylbenzoate. 4-Hydroxy-3-polyprenylbenzoate + 2 Reduced [2Fe-2S] ferredoxin + Oxygen + 2 H+ <=> 3,4-Dihydroxy-5-polyprenylbenzoate + 2 Oxidized [2Fe-2S] ferredoxin + H2O (R08770, EC 1.14.15.45). Catalysed by 4-hydroxy-3-polyprenylbenzoate 5-hydroxylase / 2-methoxy-6-polyprenylphenol 4-hydroxylase: coq6 (111583159).
3. 3,4-Dihydroxy-5-polyprenylbenzoate => 3-Methoxy-4-hydroxy-5-polyprenylbenzoate. 3,4-Dihydroxy-5-polyprenylbenzoate + S-Adenosyl-L-methionine <=> 3-Methoxy-4-hydroxy-5-polyprenylbenzoate + S-Adenosyl-L-homocysteine (R08771, EC 2.1.1.114). Catalysed by polyprenyldihydroxybenzoate methyltransferase / 3-demethylubiquinol 3-O-methyltransferase: coq3 (111575801).
4. 3-Methoxy-4-hydroxy-5-polyprenylbenzoate => 2-Polyprenyl-6-methoxyphenol. 3-Methoxy-4-hydroxy-5-polyprenylbenzoate <=> 2-Polyprenyl-6-methoxyphenol + CO2 (R08772, EC 4.1.1.130). Catalysed by 4-hydroxy-3-methoxy-5-polyprenylbenzoate decarboxylase: coq4 (111584315).
5. 2-Polyprenyl-6-methoxyphenol => 2-Methoxy-6-all-trans-polyprenyl-1,4-benzoquinol. 2-Polyprenyl-6-methoxyphenol + 2 Reduced [2Fe-2S] ferredoxin + Oxygen + 2 H+ <=> 2-Methoxy-6-all-trans-polyprenyl-1,4-benzoquinol + 2 Oxidized [2Fe-2S] ferredoxin + H2O (R13426, EC 1.14.15.46). Catalysed by 4-hydroxy-3-polyprenylbenzoate 5-hydroxylase / 2-methoxy-6-polyprenylphenol 4-hydroxylase: coq6.
6. 2-Methoxy-6-all-trans-polyprenyl-1,4-benzoquinol => 5-Methoxy-2-methyl-3-(all-trans-polyprenyl)benzene-1,4-diol. S-Adenosyl-L-methionine + 2-Methoxy-6-all-trans-polyprenyl-1,4-benzoquinol <=> S-Adenosyl-L-homocysteine + 5-Methoxy-2-methyl-3-(all-trans-polyprenyl)benzene-1,4-diol (R09737, EC 2.1.1.201). Catalysed by 2-methoxy-6-polyprenyl-1,4-benzoquinol methylase: coq5 (111581889).
7. 5-Methoxy-2-methyl-3-(all-trans-polyprenyl)benzene-1,4-diol => 2-Polyprenyl-3-methyl-6-methoxy-1,4-benzoquinone. Reaction R13456. No gene is listed for this step.
8. 2-Polyprenyl-3-methyl-6-methoxy-1,4-benzoquinone => 2-Polyprenyl-3-methyl-5-hydroxy-6-methoxy-1,4-benzoquinone. 2-Polyprenyl-3-methyl-6-methoxy-1,4-benzoquinone + NADH + Oxygen <=> 2-Polyprenyl-3-methyl-5-hydroxy-6-methoxy-1,4-benzoquinone + NAD+ + H2O (R13408, EC 1.14.13.253). Catalysed by 3-demethoxyubiquinone 3-hydroxylase (NADH): coq7 (111581302).
9. 2-Polyprenyl-3-methyl-5-hydroxy-6-methoxy-1,4-benzoquinone => Ubiquinone. 2-Polyprenyl-3-methyl-5-hydroxy-6-methoxy-1,4-benzoquinone + S-Adenosyl-L-methionine <=> Ubiquinone + S-Adenosyl-L-homocysteine (R08781, EC 2.1.1.64). Catalysed by polyprenyldihydroxybenzoate methyltransferase / 3-demethylubiquinol 3-O-methyltransferase: coq3.

## Adenine ribonucleotide biosynthesis, IMP => ADP,ATP (module M00049, complete in this genome)
1. IMP => N6-(1,2-Dicarboxyethyl)-AMP. GTP + IMP + L-Aspartate <=> GDP + Orthophosphate + N6-(1,2-Dicarboxyethyl)-AMP (R01135, EC 6.3.4.4). Catalysed by adenylosuccinate synthase: adss2 (111562721), adss1 (111570513), adss2l (111585580).
2. N6-(1,2-Dicarboxyethyl)-AMP => AMP. N6-(1,2-Dicarboxyethyl)-AMP <=> Fumarate + AMP (R01083, EC 4.3.2.2). Catalysed by adenylosuccinate lyase: adsl (111579429).
3. AMP => ADP. ATP + AMP <=> 2 ADP (R00127, EC 2.7.4.3). Catalysed by adenylate kinase: ak2 (111564493), ak7b (111574155), ak1 (111577482), ak4 (111582042), ak5 (111582506), ak8 (111582679), 111589027; adenylate kinase: ak6 (111565136); adenylate/nucleoside-diphosphate kinase: ak9 (111587096). Alternatively: Nucleoside triphosphate + AMP <=> NDP + ADP (R00333, EC 2.7.4.10). Catalysed by nucleoside-triphosphate--adenylate kinase: ak3 (111585039).
4. ADP => ATP. ATP + NDP <=> ADP + Nucleoside triphosphate (R00331, EC 2.7.4.6). Catalysed by nucleoside-diphosphate kinase: nme3 (111565326), nme4 (111579257), 111579309, 111581431, nme7 (111582632), nme6 (111587161); adenylate/nucleoside-diphosphate kinase: ak9.

## Pyrimidine ribonucleotide biosynthesis, UMP => UDP/UTP,CDP/CTP (module M00052, complete in this genome)
1. UMP <=> UDP. ATP + UMP <=> ADP + UDP (R00158, EC 2.7.4.14). Catalysed by UMP-CMP kinase: cmpk1 (111583445); UMP-CMP kinase 2, mitochondrial: cmpk2 (111588694).
2. UDP <=> UTP. ATP + UDP <=> ADP + UTP (R00156, EC 2.7.4.6). Catalysed by nucleoside-diphosphate kinase: nme3, nme4, 111579309, 111581431, nme7, nme6; adenylate/nucleoside-diphosphate kinase: ak9.
3. UTP => CTP. ATP + UTP + Ammonia <=> ADP + Orthophosphate + CTP (R00571, EC 6.3.4.2). Catalysed by CTP synthase: 111563374, 111575784. Alternatively: ATP + UTP + L-Glutamine + H2O <=> ADP + Orthophosphate + CTP + L-Glutamate (R00573, EC 6.3.4.2). Catalysed by CTP synthase: 111563374, 111575784.
4. CTP <=> CDP. ATP + CDP <=> ADP + CTP (R00570, EC 2.7.4.6). Catalysed by nucleoside-diphosphate kinase: nme3, nme4, 111579309, 111581431, nme7, nme6; adenylate/nucleoside-diphosphate kinase: ak9.

## C1-unit interconversion, eukaryotes (module M00141, complete in this genome)
1. Tetrahydrofolate => 5,10-Methylenetetrahydrofolate. 5,10-Methylenetetrahydrofolate + Glycine + H2O <=> Tetrahydrofolate + L-Serine (R00945, EC 2.1.2.1). Catalysed by glycine hydroxymethyltransferase: shmt1 (111570318), shmt2 (111582037), 111585303.
2. 5,10-Methylenetetrahydrofolate <=> 5,10-Methenyltetrahydrofolate. 5,10-Methylenetetrahydrofolate + NADP+ <=> 5,10-Methenyltetrahydrofolate + NADPH (R01220, EC 1.5.1.5). Catalysed by methylenetetrahydrofolate dehydrogenase (NADP+) / methenyltetrahydrofolate cyclohydrolase / formyltetrahydrofolate synthetase: mthfd1b (111577893). Alternatively: 5,10-Methylenetetrahydrofolate + NAD+ <=> 5,10-Methenyltetrahydrofolate + NADH (R01218, EC 1.5.1.15). Catalysed by methylenetetrahydrofolate dehydrogenase(NAD+) / 5,10-methenyltetrahydrofolate cyclohydrolase: mthfd2 (111576630), mthfd2l (111580751).
3. 5,10-Methenyltetrahydrofolate <=> 10-Formyltetrahydrofolate. 5,10-Methenyltetrahydrofolate + H2O <=> 10-Formyltetrahydrofolate + H+ (R01655, EC 3.5.4.9). Catalysed by methylenetetrahydrofolate dehydrogenase (NADP+) / methenyltetrahydrofolate cyclohydrolase / formyltetrahydrofolate synthetase: mthfd1b; methylenetetrahydrofolate dehydrogenase(NAD+) / 5,10-methenyltetrahydrofolate cyclohydrolase: mthfd2, mthfd2l.
4. 10-Formyltetrahydrofolate => Tetrahydrofolate. Tetrahydrofolate + Formate + ATP <=> ADP + Orthophosphate + 10-Formyltetrahydrofolate (R00943, EC 6.3.4.3). Catalysed by methylenetetrahydrofolate dehydrogenase (NADP+) / methenyltetrahydrofolate cyclohydrolase / formyltetrahydrofolate synthetase: mthfd1b; monofunctional C1-tetrahydrofolate synthase, mitochondrial: mthfd1l (111574965).

## Coenzyme A biosynthesis, pantothenate => CoA (module M00120, complete in this genome)
1. Pantothenate => D-4'-Phosphopantothenate. ATP + Pantothenate <=> ADP + D-4'-Phosphopantothenate (R03018, EC 2.7.1.33). Catalysed by type II pantothenate kinase: pank1a (111571890), pank2 (111583332).
2. D-4'-Phosphopantothenate => (R)-4'-Phosphopantothenoyl-L-cysteine. ATP + D-4'-Phosphopantothenate + L-Cysteine <=> AMP + Diphosphate + (R)-4'-Phosphopantothenoyl-L-cysteine (R04230, EC 6.3.2.51). Catalysed by phosphopantothenate---cysteine ligase (ATP): ppcs (111588014).
3. (R)-4'-Phosphopantothenoyl-L-cysteine => Pantetheine 4'-phosphate. (R)-4'-Phosphopantothenoyl-L-cysteine <=> Pantetheine 4'-phosphate + CO2 (R03269, EC 4.1.1.36). Catalysed by phosphopantothenoylcysteine decarboxylase: ppcdc (111575706).
4. Pantetheine 4'-phosphate => Dephospho-CoA. ATP + Pantetheine 4'-phosphate <=> Diphosphate + Dephospho-CoA (R03035, EC 2.7.7.3). Catalysed by phosphopantetheine adenylyltransferase / dephospho-CoA kinase: coasy (111579055).
5. Dephospho-CoA => CoA. ATP + Dephospho-CoA <=> ADP + CoA (R00130, EC 2.7.1.24). Catalysed by dephospho-CoA kinase: dcakd (111574791); phosphopantetheine adenylyltransferase / dephospho-CoA kinase: coasy.

## Molybdenum cofactor biosynthesis, GTP => molybdenum cofactor (module M00880, complete in this genome)
1. GTP => (8S)-3',8-Cyclo-7,8-dihydroguanosine 5'-triphosphate. GTP + S-Adenosyl-L-methionine + Reduced acceptor <=> (8S)-3',8-Cyclo-7,8-dihydroguanosine 5'-triphosphate + 5'-Deoxyadenosine + L-Methionine + Acceptor (R09394, EC 4.1.99.22). Catalysed by GTP 3',8-cyclase / cyclic pyranopterin monophosphate synthase: mocs1 (111571094).
2. (8S)-3',8-Cyclo-7,8-dihydroguanosine 5'-triphosphate => Precursor Z. (8S)-3',8-Cyclo-7,8-dihydroguanosine 5'-triphosphate + H2O <=> Precursor Z + Diphosphate (R11372, EC 4.6.1.17). Catalysed by GTP 3',8-cyclase / cyclic pyranopterin monophosphate synthase: mocs1.
3. Precursor Z => Molybdopterin. Precursor Z + 2 Thiocarboxy-[sulfur-carrier protein] <=> Molybdopterin + 2 Sulfur-carrier protein (R09395, EC 2.8.1.12). Catalysed by molybdopterin synthase catalytic subunit: 111568821.
4. Molybdopterin => Adenylated molybdopterin. ATP + Molybdopterin <=> Diphosphate + Adenylated molybdopterin (R09726, EC 2.7.7.75). Catalysed by gephyrin: gphnb (111564594), gphna (111567071).
5. Adenylated molybdopterin => Molybdoenzyme molybdenum cofactor. Adenylated molybdopterin + Molybdate <=> Molybdoenzyme molybdenum cofactor + AMP + H2O (R09735, EC 2.10.1.1). Catalysed by gephyrin: gphnb, gphna.

## Lipoic acid biosynthesis, animals and bacteria, octanoyl-ACP => dihydrolipoyl-H => dihydrolipoyl-E2 (module M00883, complete in this genome)
1. Octanoyl-[acp] => [Glycine cleavage system H]-N6-octanoyl-L-lysine. Octanoyl-[acp] + Glycine cleavage system H <=> [Glycine cleavage system H]-N6-octanoyl-L-lysine + Acyl-carrier protein (R12428, EC 2.3.1.181). Catalysed by lipoyl(octanoyl) transferase 2: lipt2 (111586584).
2. [Glycine cleavage system H]-N6-octanoyl-L-lysine => Dihydrolipoylprotein. [Glycine cleavage system H]-N6-octanoyl-L-lysine + [Fe-S] cluster scaffold protein carrying a [4Fe-4S]2+ cluster + 2 S-Adenosyl-L-methionine + 2 Reduced [2Fe-2S] ferredoxin + 8 H+ <=> Dihydrolipoylprotein + [Fe-S] cluster scaffold protein + 2 Hydrogen sulfide + 4 Fe2+ + 2 L-Methionine + 2 5'-Deoxyadenosine + 2 Oxidized [2Fe-2S] ferredoxin (R12424, EC 2.8.1.8). Catalysed by lipoyl synthase: lias (111583535).
3. Dihydrolipoylprotein => Enzyme N6-(dihydrolipoyl)lysine. Dihydrolipoylprotein + Lipoyl-carrier protein E2 <=> Glycine cleavage system H + Enzyme N6-(dihydrolipoyl)lysine (R12432, EC 2.3.1.204). Catalysed by lipoyltransferase 1: lipt1 (111586033).

## Glutathione biosynthesis, glutamate => glutathione (module M00118, complete in this genome)
1. L-Glutamate => gamma-L-Glutamyl-L-cysteine. ATP + L-Glutamate + L-Cysteine <=> ADP + Orthophosphate + gamma-L-Glutamyl-L-cysteine (R00894, EC 6.3.2.2). Catalysed by glutamate---cysteine ligase catalytic subunit: gclc (111566481); glutamate---cysteine ligase regulatory subunit: gclm (111570618).
2. gamma-L-Glutamyl-L-cysteine => Glutathione. ATP + gamma-L-Glutamyl-L-cysteine + Glycine <=> ADP + Orthophosphate + Glutathione (R00497, EC 6.3.2.3). Catalysed by glutathione synthase: gss (111568683).

## Ascorbate biosynthesis, animals, glucose-1P => ascorbate (module M00129, partly present)
1. D-Glucose 1-phosphate => UDP-glucose. UTP + D-Glucose 1-phosphate <=> Diphosphate + UDP-glucose (R00289, EC 2.7.7.9). Catalysed by UTP--glucose-1-phosphate uridylyltransferase: 111583456, ugp2b (111585117).
2. UDP-glucose => UDP-glucuronate. UDP-glucose + H2O + 2 NAD+ <=> UDP-glucuronate + 2 NADH + 2 H+ (R00286, EC 1.1.1.22). Catalysed by UDPglucose 6-dehydrogenase: ugdh (111583534).
3. UDP-glucuronate => beta-D-Glucuronoside. UDP-glucuronate + ROH <=> UDP + beta-D-Glucuronoside (R01383, EC 2.4.1.17). Catalysed by glucuronosyltransferase: ugt5g1 (111562529), 111565959, 111565989, 111571303, 111571628, 111571637, 111571652, 111571828, 111572364, 111572424, 111572425, 111572426, 111572428, 111572429, 111572430, 111580316, 111580317, 111580318, 111580387, 111580425, ugt2b3 (111580426), 111587557, 111587619, 129347254.
4. beta-D-Glucuronoside => D-Glucuronate. H2O + beta-D-Glucuronoside <=> D-Glucuronate + Alcohol (R01478, EC 3.2.1.31). Catalysed by beta-glucuronidase: gusb (111572718).
5. D-Glucuronate => L-Gulonate. L-Gulonate + NADP+ <=> D-Glucuronate + NADPH + H+ (R01481, EC 1.1.1.2). Catalysed by alcohol dehydrogenase (NADP+): akr1a1b (111576142), akr1a1a (111584853).
6. L-Gulonate => L-Gulono-1,4-lactone. L-Gulono-1,4-lactone + H2O <=> L-Gulonate (R02933, EC 3.1.1.17). Catalysed by gluconolactonase: rgn (111584464).
7. L-Gulono-1,4-lactone => Ascorbate. Reaction R03184 then R00647 or R10053. No gene is listed for this step.

## De novo pyrimidine biosynthesis, glutamine (+ PRPP) => UMP (module M00051, partly present)
1. L-Glutamine => Carbamoyl phosphate. 2 ATP + L-Glutamine + HCO3- + H2O <=> 2 ADP + Orthophosphate + L-Glutamate + Carbamoyl phosphate (R00575, EC 6.3.5.5). Catalysed by carbamoyl-phosphate synthase / aspartate carbamoyltransferase / dihydroorotase: cad (111565465).
2. Carbamoyl phosphate => N-Carbamoyl-L-aspartate. Carbamoyl phosphate + L-Aspartate <=> Orthophosphate + N-Carbamoyl-L-aspartate (R01397, EC 2.1.3.2). Catalysed by carbamoyl-phosphate synthase / aspartate carbamoyltransferase / dihydroorotase: cad.
3. N-Carbamoyl-L-aspartate => (S)-Dihydroorotate. (S)-Dihydroorotate + H2O <=> N-Carbamoyl-L-aspartate (R01993, EC 3.5.2.3). Catalysed by carbamoyl-phosphate synthase / aspartate carbamoyltransferase / dihydroorotase: cad.
4. (S)-Dihydroorotate => Orotate. (S)-Dihydroorotate + Quinone <=> Orotate + Hydroquinone (R01868, EC 1.3.5.2). Catalysed by dihydroorotate dehydrogenase: dhodh (111580059).
5. Orotate + 5-Phospho-alpha-D-ribose 1-diphosphate => Orotidine 5'-phosphate. Orotidine 5'-phosphate + Diphosphate <=> Orotate + 5-Phospho-alpha-D-ribose 1-diphosphate (R01870, EC 2.4.2.10). Catalysed by uridine monophosphate synthetase: umps (111578349).
6. Orotidine 5'-phosphate => UMP. Orotidine 5'-phosphate <=> UMP + CO2 (R00965, EC 4.1.1.23). Catalysed by uridine monophosphate synthetase: umps.

## Heme biosynthesis, bacteria, glutamyl-tRNA => coproporphyrin III => heme (module M00926, partly present)
1. L-Glutamyl-tRNA(Glu) => (S)-4-Amino-5-oxopentanoate. Reaction R04109. No gene is listed for this step.
2. (S)-4-Amino-5-oxopentanoate => 5-Aminolevulinate. Reaction R02272. No gene is listed for this step.
3. 5-Aminolevulinate => Porphobilinogen. Reaction R00036 (alad), as in step 2 of module M00868.
4. Porphobilinogen => Hydroxymethylbilane. Reaction R00084 (111585446), as in step 3 of module M00868.
5. Hydroxymethylbilane => Uroporphyrinogen III. Reaction R03165 (uros), as in step 4 of module M00868.
6. Uroporphyrinogen III => Coproporphyrinogen III. Reaction R03197 (urod), as in step 5 of module M00868.
7. Coproporphyrinogen III => Coproporphyrin III. Coproporphyrinogen III + 3 Oxygen <=> Coproporphyrin III + 3 Hydrogen peroxide (R04178, EC 1.3.3.15). Catalysed by protoporphyrinogen/coproporphyrinogen III oxidase: ppox.
8. Coproporphyrin III => Fe-coproporphyrin III. Fe-coproporphyrin III + 2 H+ <=> Coproporphyrin III + Fe2+ (R11329, EC 4.99.1.9). Catalysed by protoporphyrin/coproporphyrin ferrochelatase: fech.
9. Fe-coproporphyrin III => Heme. Reaction R11522. No gene is listed for this step.

## NAD biosynthesis, aspartate => quinolinate => NAD (module M00115, partly present)
1. L-Aspartate => Iminoaspartate. L-Aspartate + NAD+ <=> Iminoaspartate + NADH + H+ (R07410, EC 1.4.1.21). Catalysed by aspartate dehydrogenase: aspdh (111565340). Alternatively: L-Aspartate + NADP+ <=> Iminoaspartate + NADPH + H+ (R07407, EC 1.4.1.21). Catalysed by aspartate dehydrogenase: aspdh.
2. Iminoaspartate => Quinolinate. Reaction R04292. No gene is listed for this step.
3. Quinolinate => Nicotinate D-ribonucleotide. Reaction R03348 (111575057), as in step 7 of module M00912.
4. Nicotinate D-ribonucleotide => Deamino-NAD+. Reaction R03005 (nmnat1, nmnat3, nmnat2), as in step 8 of module M00912.
5. Deamino-NAD+ => NAD+. Reaction R00257 (nadsyn1), as in step 9 of module M00912.

## Lipoic acid biosynthesis, plants and bacteria, octanoyl-ACP => dihydrolipoyl-E2/H (module M00881, partly present)
1. Octanoyl-[acp] => [Lipoyl-carrier protein E2]-N6-octanoyl-L-lysine. Octanoyl-[acp] + Lipoyl-carrier protein E2 <=> [Lipoyl-carrier protein E2]-N6-octanoyl-L-lysine + Acyl-carrier protein (R12427, EC 2.3.1.181). Catalysed by lipoyltransferase 1: lipt1.
2. [Lipoyl-carrier protein E2]-N6-octanoyl-L-lysine => Enzyme N6-(dihydrolipoyl)lysine. [Lipoyl-carrier protein E2]-N6-octanoyl-L-lysine + [Fe-S] cluster scaffold protein carrying a [4Fe-4S]2+ cluster + 2 S-Adenosyl-L-methionine + 2 Reduced [2Fe-2S] ferredoxin + 8 H+ <=> Enzyme N6-(dihydrolipoyl)lysine + [Fe-S] cluster scaffold protein + 2 Hydrogen sulfide + 4 Fe2+ + 2 L-Methionine + 2 5'-Deoxyadenosine + 2 Oxidized [2Fe-2S] ferredoxin (R12423, EC 2.8.1.8). Catalysed by lipoyl synthase: lias.
3. From the substrate of step 1: Octanoyl-[acp] => [Glycine cleavage system H]-N6-octanoyl-L-lysine. Reaction R12428 (lipt2), as in step 1 of module M00883.
4. [Glycine cleavage system H]-N6-octanoyl-L-lysine => Dihydrolipoylprotein. Reaction R12424 (lias), as in step 2 of module M00883.

## Further reactions
L-Glutamate => L-Glutamyl-tRNA(Glu). tRNA(Glu) + L-Glutamate + ATP <=> L-Glutamyl-tRNA(Glu) + Diphosphate + AMP (R05578, EC 6.1.1.17). Catalysed by glutamyl-tRNA synthetase: ears2 (111588139); bifunctional glutamyl/prolyl-tRNA synthetase: eprs1 (111563326).
Malonyl-[acp] methyl ester => 3-Ketoglutaryl-[acp] methyl ester. Malonyl-[acp] methyl ester + Malonyl-[acyl-carrier protein] <=> 3-Ketoglutaryl-[acp] methyl ester + CO2 + Acyl-carrier protein (R10115, EC 2.3.1.179). Catalysed by 3-oxoacyl-[acyl-carrier-protein] synthase II: oxsm (111573417), 111581509.
Glutaryl-[acp] methyl ester => 3-Ketopimeloyl-[acp] methyl ester. Glutaryl-[acp] methyl ester + Malonyl-[acyl-carrier protein] <=> 3-Ketopimeloyl-[acp] methyl ester + CO2 + Acyl-carrier protein (R10119, EC 2.3.1.179). Catalysed by 3-oxoacyl-[acyl-carrier-protein] synthase II: oxsm, 111581509.
Riboflavin => FMN. ATP + Riboflavin <=> ADP + FMN (R00549, EC 2.7.1.26). Catalysed by riboflavin kinase: rfk (111576635).
FMN => FAD. ATP + FMN <=> Diphosphate + FAD (R00161, EC 2.7.7.2). Catalysed by FAD synthetase: flad1 (111566082).
5-Methoxy-2-methyl-3-(all-trans-polyprenyl)benzene-1,4-diol => 3-Demethylubiquinol. 5-Methoxy-2-methyl-3-(all-trans-polyprenyl)benzene-1,4-diol + Reduced acceptor + Oxygen <=> 3-Demethylubiquinol + Acceptor + H2O (R12067, EC 1.14.99.60). Catalysed by 3-demethoxyubiquinol 3-hydroxylase: coq7.
Cob(II)yrinate a,c diamide => Adenosyl cobyrinate a,c diamide. 2 ATP + 2 Cob(II)yrinate a,c diamide + [Reduced NADPH---hemoprotein reductase] <=> 2 Triphosphate + 2 Adenosyl cobyrinate a,c diamide + [Oxidized NADPH---hemoprotein reductase] (R12184, EC 2.5.1.17). Catalysed by cob(I)alamin adenosyltransferase: mmab (111568329).
D-Fructose 6-phosphate => D-Mannose 6-phosphate. D-Mannose 6-phosphate <=> D-Fructose 6-phosphate (R00772, EC 5.3.1.8). Catalysed by mannose-6-phosphate isomerase: mpi (111570094).
D-Mannose 6-phosphate <=> D-Mannose 1-phosphate (R01818, EC 5.4.2.8). Catalysed by phosphomannomutase: pmm1 (111571296), pmm2 (111586404).
D-Mannose 1-phosphate => GDP-mannose. GTP + D-Mannose 1-phosphate <=> Diphosphate + GDP-mannose (R00885, EC 2.7.7.13). Catalysed by mannose-1-phosphate guanylyltransferase: gmppaa (111571840), gmppb (111584809).
Dihydropteroate => Dihydrofolate. ATP + Dihydropteroate + L-Glutamate <=> ADP + Orthophosphate + Dihydrofolate (R02237, EC 6.3.2.17). Catalysed by folylpolyglutamate synthase: fpgs (111572904).
Dihydrofolate <=> Tetrahydrofolate. Tetrahydrofolate + NAD+ <=> Dihydrofolate + NADH + H+ (R00936, EC 1.5.1.3). Catalysed by dihydrofolate reductase: zgc:153031 (111563371), dhfr (111570531).
Dihydrofolate <=> Tetrahydrofolate. Tetrahydrofolate + NADP+ <=> Dihydrofolate + NADPH + H+ (R00939, EC 1.5.1.3). Catalysed by dihydrofolate reductase: zgc:153031, dhfr.
2-Oxo-3-hydroxy-4-phosphobutanoate <=> O-Phospho-4-hydroxy-L-threonine. O-Phospho-4-hydroxy-L-threonine + 2-Oxoglutarate <=> 2-Oxo-3-hydroxy-4-phosphobutanoate + L-Glutamate (R05085, EC 2.6.1.52). Catalysed by phosphoserine aminotransferase: psat1 (111580747).
Pyridoxine phosphate => Pyridoxal phosphate. Pyridoxine phosphate + Oxygen <=> Hydrogen peroxide + Pyridoxal phosphate (R00278, EC 1.4.3.5). Catalysed by pyridoxamine 5'-phosphate oxidase: pnpo (111588315).
Thiamin monophosphate => Thiamine. Thiamin monophosphate + H2O <=> Thiamine + Orthophosphate (R02135, EC 3.1.3.1). Catalysed by alkaline phosphatase: alpl (111568238), 111574891, alpi.1 (111574895), alp3 (111577115).
Thiamine => Thiamin diphosphate. ATP + Thiamine <=> AMP + Thiamin diphosphate (R00619, EC 2.7.6.2). Catalysed by thiamine pyrophosphokinase: tpk1 (111565915).
L-Valine <=> 3-Methyl-2-oxobutanoic acid. L-Valine + 2-Oxoglutarate <=> 3-Methyl-2-oxobutanoic acid + L-Glutamate (R01214, EC 2.6.1.42). Catalysed by branched-chain amino acid aminotransferase: bcat2 (111572729), bcat1 (111585233).
3-Aminopropanal => beta-Alanine. 3-Aminopropanal + NAD+ + H2O <=> beta-Alanine + NADH + H+ (R00904, EC 1.2.1.3). Catalysed by aldehyde dehydrogenase (NAD+): aldh16a1 (111566376), aldh2 (111569451), aldh3a2b (111580865), 111581222, 111581226.
7,8-Dihydroneopterin 3'-triphosphate => 7,8-Dihydroneopterin. 7,8-Dihydroneopterin 3'-triphosphate + 3 H2O <=> 7,8-Dihydroneopterin + 3 Orthophosphate (R04620, EC 3.1.3.1). Catalysed by alkaline phosphatase: alpl, 111574891, alpi.1, alp3.
Phylloquinol => Vitamin K1 epoxide. Gla protein + Vitamin K1 epoxide + H2O <=> Gla protein precursor + Phylloquinol + CO2 + Oxygen (R05144, EC 4.1.1.90). Catalysed by vitamin K-dependent gamma-carboxylase: ggcx (111568361).
Vitamin K1 epoxide => Phylloquinone. Phylloquinone + Oxidized dithiothreitol + H2O <=> Vitamin K1 epoxide + Dithiothreitol (R03511, EC 1.17.4.4). Catalysed by vitamin-K-epoxide reductase (warfarin-sensitive): vkorc1l1 (111572720), vkorc1 (111581582).
Phylloquinone => Phylloquinol. Phylloquinone + NADH + H+ <=> Phylloquinol + NAD+ (R03816, EC 1.6.5.2). Catalysed by NAD(P)H dehydrogenase (quinone): nqo1 (111569366), 111578954, 111578955.
Heme => Heme O. Heme + H2O + trans,trans-Farnesyl diphosphate <=> Heme O + Diphosphate (R07411, EC 2.5.1.141). Catalysed by heme o synthase: cox10 (111563277).
Heme O => Heme A. Heme O + H2O + 2 Acceptor <=> Heme A + 2 Reduced acceptor (R07412, EC 1.17.99.9). Catalysed by heme a synthase: cox15 (111579232).
GTP => 7,8-Dihydroneopterin 3'-triphosphate. GTP + H2O <=> 7,8-Dihydroneopterin 3'-triphosphate + Formate (R00424, EC 3.5.4.16). Catalysed by GTP cyclohydrolase IA: 111575113, gch2 (111577902), gch1 (111586034).
7,8-Dihydroneopterin 3'-triphosphate => 6-Pyruvoyltetrahydropterin. 7,8-Dihydroneopterin 3'-triphosphate <=> 6-Pyruvoyltetrahydropterin + Triphosphate (R04286, EC 4.2.3.12). Catalysed by 6-pyruvoyltetrahydropterin/6-carboxytetrahydropterin synthase: pts (111564647).
6-Pyruvoyltetrahydropterin => Tetrahydrobiopterin. Tetrahydrobiopterin + 2 NADP+ <=> 6-Pyruvoyltetrahydropterin + 2 NADPH + 2 H+ (R08208, EC 1.1.1.153). Catalysed by sepiapterin reductase: sprb (111573470), spra (111576071).
Menaquinol => 2,3-Epoxymenaquinone. 2,3-Epoxymenaquinone + Gla protein + H2O <=> Menaquinol + Gla protein precursor + CO2 + Oxygen (R09991, EC 4.1.1.90). Catalysed by vitamin K-dependent gamma-carboxylase: ggcx.
2,3-Epoxymenaquinone => Menaquinone. 2,3-Epoxymenaquinone + Dithiothreitol <=> Menaquinone + Oxidized dithiothreitol + H2O (R09992, EC 1.17.4.4). Catalysed by vitamin-K-epoxide reductase (warfarin-sensitive): vkorc1l1, vkorc1.
Menaquinone => Menaquinol. Menaquinone + H+ + NADH <=> Menaquinol + NAD+ (R02964, EC 1.6.5.2). Catalysed by NAD(P)H dehydrogenase (quinone): nqo1, 111578954, 111578955.
NAD+ => NADP+. ATP + NAD+ <=> ADP + NADP+ (R00104, EC 2.7.1.23). Catalysed by NAD+ kinase: nadka (111564739), nadkb (111565528), nadk2 (111574102).
Dihydrofolate <=> Folate. Dihydrofolate + NAD+ <=> Folate + NADH + H+ (R02235, EC 1.5.1.3). Catalysed by dihydrofolate reductase: zgc:153031, dhfr.
Folate => Tetrahydrofolate. Tetrahydrofolate + 2 NAD+ <=> Folate + 2 NADH + 2 H+ (R00937, EC 1.5.1.3). Catalysed by dihydrofolate reductase: zgc:153031, dhfr.
Tetrahydrofolate <=> THF-L-glutamate. ATP + Tetrahydrofolate + L-Glutamate <=> ADP + Orthophosphate + THF-L-glutamate (R00942, EC 6.3.2.17). Catalysed by folylpolyglutamate synthase: fpgs.
Folate => Tetrahydrofolate. Tetrahydrofolate + 2 NADP+ <=> Folate + 2 NADPH + 2 H+ (R00940, EC 1.5.1.3). Catalysed by dihydrofolate reductase: zgc:153031, dhfr.
Dihydrofolate <=> Folate. Dihydrofolate + NADP+ <=> Folate + NADPH + H+ (R02236, EC 1.5.1.3). Catalysed by dihydrofolate reductase: zgc:153031, dhfr.
Enzyme N6-(dihydrolipoyl)lysine <=> Enzyme N6-(lipoyl)lysine. Enzyme N6-(dihydrolipoyl)lysine + NAD+ <=> Enzyme N6-(lipoyl)lysine + NADH + H+ (R07618, EC 1.8.1.4). Catalysed by dihydrolipoyl dehydrogenase: dldh (111567523).
beta-Carotene => Retinal. beta-Carotene + Oxygen <=> 2 Retinal (R00032, EC 1.13.11.63). Catalysed by beta-carotene 15,15'-dioxygenase: bco1l (111586032), bco1 (111589149).
Pyridoxal <=> Pyridoxal phosphate. Pyridoxal phosphate + H2O <=> Pyridoxal + Orthophosphate (R00173, EC 3.1.3.74). Catalysed by pyridoxal phosphatase: pdxp (111564709); pyridoxal phosphate phosphatase PHOSPHO2: phospho2 (111567203).
Pyridoxal <=> Pyridoxal phosphate. ATP + Pyridoxal <=> ADP + Pyridoxal phosphate (R00174, EC 2.7.1.35). Catalysed by pyridoxine kinase: 111571837, pdxkb (111579479).
L-Methionine => S-Adenosyl-L-methionine. Orthophosphate + Diphosphate + S-Adenosyl-L-methionine <=> ATP + L-Methionine + H2O (R00177, EC 2.5.1.6). Catalysed by S-adenosylmethionine synthetase: mat2b (111563405), mat1a (111564362), mat2al (111565808), mat2aa (111570730), mat2ab (111575840), 111581339, 129350842.
Nicotinate => Nicotinate D-ribonucleotide. Nicotinate D-ribonucleotide + Diphosphate + ADP + Orthophosphate <=> Nicotinate + 5-Phospho-alpha-D-ribose 1-diphosphate + ATP + H2O + H+ (R01724, EC 6.3.4.21). Catalysed by nicotinate phosphoribosyltransferase: 111582129, 129350960.
Cob(I)alamin => Cobamide coenzyme. ATP + Cob(I)alamin <=> Triphosphate + Cobamide coenzyme (R01492, EC 2.5.1.17). Catalysed by cob(I)alamin adenosyltransferase: mmab.
Pyridoxine <=> Pyridoxine phosphate. ATP + Pyridoxine <=> ADP + Pyridoxine phosphate (R01909, EC 2.7.1.35). Catalysed by pyridoxine kinase: 111571837, pdxkb.
Pyridoxine <=> Pyridoxine phosphate. Pyridoxine + Orthophosphate <=> Pyridoxine phosphate + H2O (R01911, EC 3.1.3.74). Catalysed by pyridoxal phosphatase: pdxp; pyridoxal phosphate phosphatase PHOSPHO2: phospho2.
Retinol <=> Retinal. Retinol + NAD+ <=> Retinal + NADH + H+ (R02124, EC 1.1.1.105). Catalysed by all-trans-retinol dehydrogenase (NAD+): 111575778.
3-(4-Hydroxyphenyl)pyruvate => Homogentisate. 3-(4-Hydroxyphenyl)pyruvate + Oxygen <=> Homogentisate + CO2 (R02521, EC 1.13.11.27). Catalysed by 4-hydroxyphenylpyruvate dioxygenase: hpda (111567940), hpdb (111581380).
L-Cysteine => [Enzyme]-S-sulfanylcysteine. [Enzyme]-cysteine + L-Cysteine <=> [Enzyme]-S-sulfanylcysteine + L-Alanine (R07460, EC 2.8.1.7). Catalysed by cysteine desulfurase: nfs1 (111582808).
Retinol <=> Retinal. Retinol + NADP+ <=> Retinal + NADPH + H+ (R08379, EC 1.1.1.300). Catalysed by short-chain dehydrogenase/reductase 3: dhrs3b (111581142); retinol dehydrogenase 12: zgc:112332 (111565911), si:dkey-73n8.3 (111565912), 111569306, 111569311, 111569321, 111570850, rdh12 (111579371), 111582092, 111587579, 111587581, 111587582, crdhl (111587943); retinol dehydrogenase 13: 111579690.
7,8-Dihydrobiopterin => Tetrahydrobiopterin. Tetrahydrobiopterin + NADP+ <=> 7,8-Dihydrobiopterin + NADPH + H+ (R11765, EC 1.5.1.3). Catalysed by dihydrofolate reductase: zgc:153031, dhfr.
THF-polyglutamate <=> THF-polyglutamate. ATP + THF-polyglutamate(n) + L-Glutamate <=> ADP + Orthophosphate + THF-polyglutamate(n+1) (R04241, EC 6.3.2.17). Catalysed by folylpolyglutamate synthase: fpgs.
THF-polyglutamate => Tetrahydrofolate. THF-polyglutamate + (n-1) H2O <=> Tetrahydrofolate + (n-1) L-Glutamate (R04242, EC 3.4.19.9). Catalysed by gamma-glutamyl hydrolase: zgc:171566 (111563821), 111564690, 111565277, ggh (111566848).

## Modules complete in this genome
Ubiquinone biosynthesis, eukaryotes, 4-hydroxybenzoate + polyprenyl-PP => ubiquinone (M00128)
Adenine ribonucleotide biosynthesis, IMP => ADP,ATP (M00049)
Pyrimidine ribonucleotide biosynthesis, UMP => UDP/UTP,CDP/CTP (M00052)
C1-unit interconversion, eukaryotes (M00141)
Glutathione biosynthesis, glutamate => glutathione (M00118)
Coenzyme A biosynthesis, pantothenate => CoA (M00120)
Heme biosynthesis, animals and fungi, glycine => heme (M00868)
Tetrahydrobiopterin biosynthesis, GTP => BH4 (M00842)
Lipoic acid biosynthesis, eukaryotes, octanoyl-ACP => dihydrolipoyl-H (M00882)
Lipoic acid biosynthesis, animals and bacteria, octanoyl-ACP => dihydrolipoyl-H => dihydrolipoyl-E2 (M00883)
Molybdenum cofactor biosynthesis, GTP => molybdenum cofactor (M00880)
NAD biosynthesis, tryptophan => quinolinate => NAD (M00912)
